Pentose phosphate pathway in Pseudomonas aeruginosa PAO1
Subsystem of Model Exported from COBRA Toolbox (medeirosfilho1/Integration-paeruginosa), a genome-scale metabolic model of Pseudomonas aeruginosa PAO1. It holds 11 reactions and 5 genes.
The model file names no subsystems; reactions are grouped by the subsystem or pathway that their identifiers have in BiGG, VMH, KEGG or MetaCyc, so a group may be only a fragment of its pathway.

- 6-phospho-D-glucono-1,5-lactone + H2O => 6-Phospho-D-gluconate + H+ in the cytoplasm. 6-phosphogluconolactonase (EC 3.1.1.31), encoded by pgl.
- D-Glucose 6-phosphate => g6p__B in the cytoplasm. Glucose 6 phosphate isomerase (EC 5.1.3.15, 5.3.1.9), encoded by pgi.
- g6p__B => D-Glucose 6-phosphate in the cytoplasm. Glucose 6 phosphate isomerase (EC 5.1.3.15, 5.3.1.9), encoded by pgi.
- D-Ribulose 5-phosphate => D-Xylulose 5-phosphate in the cytoplasm. Ribulose 5-phosphate 3-epimerase (EC 5.1.3.1), encoded by rpe.
- D-Xylulose 5-phosphate => D-Ribulose 5-phosphate in the cytoplasm. Ribulose 5-phosphate 3-epimerase (EC 5.1.3.1), encoded by rpe.
- D-Ribulose 5-phosphate => Alpha-D-Ribose 5-phosphate in the cytoplasm. Ribose-5-phosphate isomerase (EC 5.3.1.6), encoded by rpiA.
- Alpha-D-Ribose 5-phosphate => D-Ribulose 5-phosphate in the cytoplasm. Ribose-5-phosphate isomerase (EC 5.3.1.6), encoded by rpiA.
- Alpha-D-Ribose 5-phosphate + D-Xylulose 5-phosphate => Glyceraldehyde 3-phosphate + Sedoheptulose 7-phosphate in the cytoplasm. Transketolase (EC 2.2.1.1), encoded by tktA.
- Glyceraldehyde 3-phosphate + Sedoheptulose 7-phosphate => Alpha-D-Ribose 5-phosphate + D-Xylulose 5-phosphate in the cytoplasm. Transketolase (EC 2.2.1.1), encoded by tktA.
- D-Erythrose 4-phosphate + D-Xylulose 5-phosphate => D-Fructose 6-phosphate + Glyceraldehyde 3-phosphate in the cytoplasm. Transketolase (EC 2.2.1.1), encoded by tktA.
- D-Fructose 6-phosphate + Glyceraldehyde 3-phosphate => D-Erythrose 4-phosphate + D-Xylulose 5-phosphate in the cytoplasm. Transketolase (EC 2.2.1.1), encoded by tktA.